sucrose degradation III (sucrose invertase) in an organism or community that the file does not name
Subsystem of R_bromii_L263 (cumbof/muODE), a genome-scale metabolic model of an organism or community that the file does not name. It holds 47 reactions and 7 genes.

- H2O + Sucrose => D-Glucose + D-Fructose in the cytosol. sucrose glucohydrolase (EC 3.2.1.26, 3.2.1.48), encoded by NZ_DS480312_1_178 or NZ_DS480322_1_149 or NZ_DS480324_1_115 or NZ_DS480324_1_92 or NZ_DS480325_1_152.
- D-Glucose + ATP => H+ + ADP + D-glucose-6-phosphate in the cytosol. ATP:D-glucose 6-phosphotransferase (EC 2.7.1.1, 2.7.1.2), encoded by NZ_DS480318_1_105.
- D-glucose-6-phosphate <=> D-fructose-6-phosphate in the cytosol. D-glucose-6-phosphate aldose-ketose-isomerase (EC 5.3.1.9), encoded by NZ_DS480325_1_51.
- beta-D-Glucose 6-phosphate <=> D-fructose-6-phosphate in the cytosol. beta-D-Glucose 6-phosphate ketol-isomerase (EC 5.3.1.9), encoded by NZ_DS480325_1_51.
- D-glucose-6-phosphate <=> beta-D-Glucose 6-phosphate in the cytosol. alpha-D-Glucose 6-phosphate ketol-isomerase (EC 5.3.1.9), encoded by NZ_DS480325_1_51.
- D-Glucose + ITP => H+ + D-glucose-6-phosphate + IDP in the cytosol. ITP:D-glucose 6-phosphotransferase (EC 2.7.1.1, 2.7.1.2), encoded by NZ_DS480318_1_105.
- D-Glucose + dATP => H+ + D-glucose-6-phosphate + dADP in the cytosol. dATP:D-glucose 6-phosphotransferase (EC 2.7.1.1, 2.7.1.2), encoded by NZ_DS480318_1_105.
- ATP + D-Fructose => H+ + ADP + D-fructose-6-phosphate in the cytosol. ATP:D-fructose 6-phosphotransferase (EC 2.7.1.1, 2.7.1.2), encoded by NZ_DS480318_1_105.
- ITP + D-Fructose => H+ + IDP + D-fructose-6-phosphate in the cytosol. ITP:D-fructose 6-phosphotransferase (EC 2.7.1.1, 2.7.1.2), encoded by NZ_DS480318_1_105.
- D-Fructose + dATP => H+ + D-fructose-6-phosphate + dADP in the cytosol. dATP:D-fructose 6-phosphotransferase (EC 2.7.1.1, 2.7.1.2), encoded by NZ_DS480318_1_105.
- ATP + D-Fructose => H+ + ADP + 6-O-phosphonato-beta-D-fructofuranose in the cytosol. ATP:D-fructose 6-phosphotransferase (EC 2.7.1.1, 2.7.1.2), encoded by NZ_DS480318_1_105.
- 6-O-phosphonato-alpha-D-glucopyranose <=> 6-O-phosphonato-beta-D-fructofuranose in the cytosol. alpha-D-Glucose 6-phosphate ketol-isomerase (EC 5.3.1.9), encoded by NZ_DS480325_1_51.
- ITP + D-Fructose => H+ + IDP + 6-O-phosphonato-beta-D-fructofuranose in the cytosol. ITP:D-fructose 6-phosphotransferase (EC 2.7.1.1, 2.7.1.2), encoded by NZ_DS480318_1_105.
- D-Fructose + dATP => H+ + dADP + 6-O-phosphonato-beta-D-fructofuranose in the cytosol. dATP:D-fructose 6-phosphotransferase (EC 2.7.1.1, 2.7.1.2), encoded by NZ_DS480318_1_105.
- ATP + D-Mannose => H+ + ADP + D-mannose-6-phosphate in the cytosol. ATP:D-mannose 6-phosphotransferase (EC 2.7.1.1, 2.7.1.2), encoded by NZ_DS480318_1_105.
- ITP + D-Mannose => H+ + IDP + D-mannose-6-phosphate in the cytosol. ITP:D-mannose 6-phosphotransferase (EC 2.7.1.1, 2.7.1.2), encoded by NZ_DS480318_1_105.
- dATP + D-Mannose => H+ + dADP + D-mannose-6-phosphate in the cytosol. dATP:D-mannose 6-phosphotransferase (EC 2.7.1.1, 2.7.1.2), encoded by NZ_DS480318_1_105.
- beta-D-Glucose + ATP => H+ + ADP + beta-D-Glucose 6-phosphate in the cytosol. ATP:beta-D-glucose 6-phosphotransferase (EC 2.7.1.1, 2.7.1.2), encoded by NZ_DS480318_1_105.
- ATP + GLUM => H+ + ADP + D-Glucosamine phosphate in the cytosol. ATP:D-glucosamine 6-phosphotransferase (EC 2.7.1.1, 2.7.1.2), encoded by NZ_DS480318_1_105.
- ITP + GLUM => H+ + IDP + D-Glucosamine phosphate in the cytosol. ITP:D-glucosamine 6-phosphotransferase (EC 2.7.1.1, 2.7.1.2), encoded by NZ_DS480318_1_105.
- dATP + GLUM => H+ + D-Glucosamine phosphate + dADP in the cytosol. dATP:D-glucosamine 6-phosphotransferase (EC 2.7.1.1, 2.7.1.2), encoded by NZ_DS480318_1_105.
- H2O + Melitose => D-Fructose + Melibiose in the cytosol. Raffinose fructohydrolase (EC 3.2.1.26, 3.2.1.48), encoded by NZ_DS480312_1_178 or NZ_DS480324_1_115 or NZ_DS480324_1_92.
- ATP + D-Hexose => ADP + D-Hexose 6-phosphate in the cytosol. ATP:D-hexose 6-phosphotransferase (EC 2.7.1.1, 2.7.1.2), encoded by NZ_DS480318_1_105.
- ITP + D-Hexose => IDP + D-Hexose 6-phosphate in the cytosol. ITP:D-hexose 6-phosphotransferase (EC 2.7.1.1, 2.7.1.2), encoded by NZ_DS480318_1_105.
- dATP + D-Hexose => dADP + D-Hexose 6-phosphate in the cytosol. dATP:D-hexose 6-phosphotransferase (EC 2.7.1.1, 2.7.1.2), encoded by NZ_DS480318_1_105.
- ATP + Sorbitol => H+ + ADP + Sorbitol 6-phosphate in the cytosol. ATP:D-hexose 6-phosphotransferase (EC 2.7.1.1, 2.7.1.2), encoded by NZ_DS480318_1_105.
- ITP + Sorbitol => H+ + IDP + Sorbitol 6-phosphate in the cytosol. ITP:D-hexose 6-phosphotransferase (EC 2.7.1.1, 2.7.1.2), encoded by NZ_DS480318_1_105.
- dATP + Sorbitol => H+ + dADP + Sorbitol 6-phosphate in the cytosol. dATP:D-hexose 6-phosphotransferase (EC 2.7.1.1, 2.7.1.2), encoded by NZ_DS480318_1_105.
- H2O + Stachyose => D-Fructose + Manninotriose in the cytosol. Stachyose fructohydrolase (EC 3.2.1.26, 3.2.1.48), encoded by NZ_DS480312_1_178 or NZ_DS480324_1_115 or NZ_DS480324_1_92.
- H2O + 6-Phosphosucrose => D-glucose-6-phosphate + D-Fructose in the cytosol. Sucrose 6-phosphate fructohydrolase (EC 3.2.1.26, 3.2.1.48), encoded by NZ_DS480312_1_178 or NZ_DS480324_1_115 or NZ_DS480324_1_92.
- beta-D-Glucose + ITP => H+ + IDP + beta-D-Glucose 6-phosphate in the cytosol. ITP:D-glucose 6-phosphotransferase (EC 2.7.1.1, 2.7.1.2), encoded by NZ_DS480318_1_105.
- H2O + Sucrose => ALPHA-D-GLUCOSE + FRUCTOSE in the cytosol. sucrose alpha-glucohydrolase (EC 3.2.1.26, 3.2.1.48), encoded by NZ_DS480312_1_178 or NZ_DS480324_1_115 or NZ_DS480324_1_92.
- ITP + ALPHA-D-GLUCOSE => H+ + IDP + 6-O-phosphonato-alpha-D-glucopyranose in the cytosol. ITP:D-glucose 6-phosphotransferase (EC 2.7.1.1, 2.7.1.2), encoded by NZ_DS480318_1_105.
- dATP + ALPHA-D-GLUCOSE => H+ + dADP + 6-O-phosphonato-alpha-D-glucopyranose in the cytosol. dATP:D-glucose 6-phosphotransferase (EC 2.7.1.1, 2.7.1.2), encoded by NZ_DS480318_1_105.
- ATP + ALPHA-D-GLUCOSE => H+ + ADP + 6-O-phosphonato-alpha-D-glucopyranose in the cytosol. ATP:alpha-D-glucose 6-phosphotransferase (EC 2.7.1.1, 2.7.1.2), encoded by NZ_DS480318_1_105.
- ATP + FRUCTOSE => H+ + ADP + 6-O-phosphonato-beta-D-fructofuranose in the cytosol. ATP:D-fructose 6-phosphotransferase (EC 2.7.1.1, 2.7.1.2), encoded by NZ_DS480318_1_105.
- beta-D-Glucose + dATP => H+ + dADP + beta-D-Glucose 6-phosphate in the cytosol. dATP:D-glucose 6-phosphotransferase (EC 2.7.1.1, 2.7.1.2), encoded by NZ_DS480318_1_105.
- ATP + ALPHA-D-MANNOSE => H+ + ADP + D-mannose-6-phosphate in the cytosol. ATP:D-mannose 6-phosphotransferase (EC 2.7.1.1, 2.7.1.2), encoded by NZ_DS480318_1_105.
- ATP + beta-D-Mannose => H+ + ADP + D-mannose-6-phosphate in the cytosol. ATP:D-mannose 6-phosphotransferase (EC 2.7.1.1, 2.7.1.2), encoded by NZ_DS480318_1_105.
- ITP + ALPHA-D-MANNOSE => H+ + IDP + D-mannose-6-phosphate in the cytosol. ITP:D-mannose 6-phosphotransferase (EC 2.7.1.1, 2.7.1.2), encoded by NZ_DS480318_1_105.
- ITP + beta-D-Mannose => H+ + IDP + D-mannose-6-phosphate in the cytosol. ITP:D-mannose 6-phosphotransferase (EC 2.7.1.1, 2.7.1.2), encoded by NZ_DS480318_1_105.
- dATP + ALPHA-D-MANNOSE => H+ + dADP + D-mannose-6-phosphate in the cytosol. dATP:D-mannose 6-phosphotransferase (EC 2.7.1.1, 2.7.1.2), encoded by NZ_DS480318_1_105.
- dATP + beta-D-Mannose => H+ + dADP + D-mannose-6-phosphate in the cytosol. dATP:D-mannose 6-phosphotransferase (EC 2.7.1.1, 2.7.1.2), encoded by NZ_DS480318_1_105.
- ATP + beta-D-Glucosamine => H+ + ADP + D-Glucosamine phosphate in the cytosol. ATP:D-glucosamine 6-phosphotransferase (EC 2.7.1.1, 2.7.1.2), encoded by NZ_DS480318_1_105.
- ITP + beta-D-Glucosamine => H+ + IDP + D-Glucosamine phosphate in the cytosol. ITP:D-glucosamine 6-phosphotransferase (EC 2.7.1.1, 2.7.1.2), encoded by NZ_DS480318_1_105.
- dATP + beta-D-Glucosamine => H+ + D-Glucosamine phosphate + dADP in the cytosol. dATP:D-glucosamine 6-phosphotransferase (EC 2.7.1.1, 2.7.1.2), encoded by NZ_DS480318_1_105.
- H2O + 6-Phosphosucrose => 6-O-phosphonato-alpha-D-glucopyranose + FRUCTOSE in the cytosol. R06102 (EC 3.2.1.26, 3.2.1.48), encoded by NZ_DS480312_1_178 or NZ_DS480324_1_115 or NZ_DS480324_1_92.